A KEGG organism pathway
Organism: Xenorhabdus nematophila AN6/1 (Prokaryotes > Bacteria > Enterobacteria > Xenorhabdus)
The steps and any description are KEGG's general ones. This genome's genes are matched to them by orthology.

Reaction sequence 1:
1. Phosphoenolpyruvate + CO2 => Oxaloacetate. Orthophosphate + Oxaloacetate <=> H2O + Phosphoenolpyruvate + CO2 (R00345, EC 4.1.1.31). Catalysed by phosphoenolpyruvate carboxylase: ppc (XNC2_0231).
2. Oxaloacetate => (S)-Malate. (S)-Malate + NAD+ <=> Oxaloacetate + NADH + H+ (R00342, EC 1.1.1.37). Catalysed by malate dehydrogenase: mdh (XNC2_0474).

Reaction sequence 2 (genes listed for only part of it):
1. CO2 + D-Ribulose 1,5-bisphosphate => 3-Phospho-D-glycerate. Reaction R00024. No gene is listed for this step.
2. 3-Phospho-D-glycerate => 3-Phospho-D-glyceroyl phosphate. ATP + 3-Phospho-D-glycerate <=> ADP + 3-Phospho-D-glyceroyl phosphate (R01512, EC 2.7.2.3). Catalysed by phosphoglycerate kinase: pgk (XNC2_2908).
3. 3-Phospho-D-glyceroyl phosphate => D-Glyceraldehyde 3-phosphate. D-Glyceraldehyde 3-phosphate + Orthophosphate + NAD+ <=> 3-Phospho-D-glyceroyl phosphate + NADH + H+ (R01061, EC 1.2.1.12). Catalysed by glyceraldehyde 3-phosphate dehydrogenase (phosphorylating): gapA (XNC2_2410).
4. D-Glyceraldehyde 3-phosphate <=> Glycerone phosphate (R01015, EC 5.3.1.1). Catalysed by triosephosphate isomerase (TIM): tpiA (XNC2_0209).
5. D-Glyceraldehyde 3-phosphate + Glycerone phosphate => D-Fructose 1,6-bisphosphate. D-Fructose 1,6-bisphosphate <=> Glycerone phosphate + D-Glyceraldehyde 3-phosphate (R01068, EC 4.1.2.13). Catalysed by fructose-bisphosphate aldolase, class II: fbaA (XNC2_2907); fructose-bisphosphate aldolase, class I: fbaB (XNC2_2585).
6. D-Fructose 1,6-bisphosphate => D-Fructose 6-phosphate. D-Fructose 1,6-bisphosphate + H2O <=> D-Fructose 6-phosphate + Orthophosphate (R00762, EC 3.1.3.11). Catalysed by fructose-1,6-bisphosphatase I: fbp (XNC2_0471).
7. D-Fructose 6-phosphate + D-Glyceraldehyde 3-phosphate <=> D-Erythrose 4-phosphate + D-Xylulose 5-phosphate (R01067, EC 2.2.1.1). Catalysed by transketolase: tktA (XNC2_2910).
8. D-Erythrose 4-phosphate + Glycerone phosphate => Sedoheptulose 1,7-bisphosphate. Sedoheptulose 1,7-bisphosphate <=> Glycerone phosphate + D-Erythrose 4-phosphate (R01829, EC 4.1.2.13). Catalysed by fructose-bisphosphate aldolase, class II: fbaA; fructose-bisphosphate aldolase, class I: fbaB.
9. From the product of step 7: D-Erythrose 4-phosphate + D-Fructose 6-phosphate => Sedoheptulose 7-phosphate + D-Glyceraldehyde 3-phosphate. Sedoheptulose 7-phosphate + D-Glyceraldehyde 3-phosphate <=> D-Erythrose 4-phosphate + D-Fructose 6-phosphate (R08575, EC 2.2.1.2). Catalysed by transaldolase: talB (XNC2_0694).
10. From the product of step 8: Sedoheptulose 1,7-bisphosphate => Sedoheptulose 7-phosphate. Reaction R01845. No gene is listed for this step.
11. Sedoheptulose 7-phosphate + D-Glyceraldehyde 3-phosphate <=> D-Ribose 5-phosphate + D-Xylulose 5-phosphate (R01641, EC 2.2.1.1). Catalysed by transketolase: tktA.
12. D-Ribose 5-phosphate <=> D-Ribulose 5-phosphate (R01056, EC 5.3.1.6). Catalysed by ribose 5-phosphate isomerase A: rpiA (XNC2_1079).
13. From the product of step 11: D-Xylulose 5-phosphate => D-Ribulose 5-phosphate. D-Ribulose 5-phosphate <=> D-Xylulose 5-phosphate (R01529, EC 5.1.3.1). Catalysed by ribulose-phosphate 3-epimerase: rpe (XNC2_0058).
14. D-Ribulose 5-phosphate => D-Ribulose 1,5-bisphosphate. ATP + D-Ribulose 5-phosphate <=> ADP + D-Ribulose 1,5-bisphosphate (R01523, EC 2.7.1.19). Catalysed by phosphoribulokinase: prkB (XNC2_4189).

Further reactions:
- Oxaloacetate => Phosphoenolpyruvate. ATP + Oxaloacetate <=> ADP + Phosphoenolpyruvate + CO2 (R00341, EC 4.1.1.49). Catalysed by phosphoenolpyruvate carboxykinase (ATP): pck (XNC2_4438).
- (S)-Malate <=> Pyruvate + CO2. (S)-Malate + NADP+ <=> Pyruvate + CO2 + NADPH + H+ (R00216, EC 1.1.1.40). Catalysed by malate dehydrogenase (oxaloacetate-decarboxylating)(NADP+): maeB (XNC2_2550).

This pathway is Carbon fixation in photosynthetic organisms - Xenorhabdus nematophila AN6/1.
KEGG pathway xnm00710
Class: Metabolism > Energy metabolism

Modules complete in this genome:
- CAM (Crassulacean acid metabolism), dark (M00168)
